Pathway: Metabolic pathways - Pseudomonas sp. StFLB209 (part 9 of 10)
KEGG pathway pses01100
Organism: Pseudomonas sp. StFLB209 (Prokaryotes > Bacteria > other Gammaproteobacteria > Pseudomonas)
Genes are placed on KEGG's reference pathway by orthology. The organism may not use every step.

## Further reactions
* NAD+ <=> Nicotinamide. NAD+ + Protein N6-acetyl-L-lysine + H2O <=> Nicotinamide + Protein lysine + O-Acetyl-ADP-ribose + H+ (R10634, EC 2.3.1.286). Catalysed by NAD-dependent protein deacetylase/lipoamidase: PSCI_0386, PSCI_4447.
* NAD+ <=> NADP+. NADPH + NAD+ + H+ <=> NADP+ + NADH + H+ (R13176, EC 7.1.1.1). Catalysed by proton-translocating NAD(P)+ transhydrogenase subunit alpha: PSCI_1877, PSCI_1878; proton-translocating NAD(P)+ transhydrogenase subunit beta: PSCI_1876.
* dGDP <=> dGTP. dGTP + Pyruvate <=> dGDP + Phosphoenolpyruvate (R01858, EC 2.7.1.40). Catalysed by pyruvate kinase: PSCI_2929.
* dGDP <=> dGMP. ATP + dGMP <=> ADP + dGDP (R02090, EC 2.7.4.8). Catalysed by guanylate kinase: gmk.
* dCDP <=> dCMP. ATP + dCMP <=> ADP + dCDP (R01665, EC 2.7.4.25). Catalysed by CMP/dCMP kinase: cmk.
* Links Enzyme N6-(lipoyl)lysine + 4-Methyl-2-oxopentanoate and [Dihydrolipoyllysine-residue (2-methylpropanoyl)transferase] S-(3-methylbutanoyl)dihydrolipoyllysine. 4-Methyl-2-oxopentanoate + Enzyme N6-(lipoyl)lysine <=> [Dihydrolipoyllysine-residue (2-methylpropanoyl)transferase] S-(3-methylbutanoyl)dihydrolipoyllysine + CO2 (R01702, EC 1.2.4.4). Catalysed by 2-oxoisovalerate dehydrogenase E1 component subunit alpha: pdhA; 2-oxoisovalerate dehydrogenase E1 component subunit beta: PSCI_0757.
* GDP-mannose <=> GDP-D-mannuronate. GDP-mannose + H2O + 2 NAD+ <=> GDP-D-mannuronate + 2 NADH + 2 H+ (R00880, EC 1.1.1.132). Catalysed by GDP-mannose 6-dehydrogenase: PSCI_0721.
* GDP-D-mannuronate <=> (beta-D-Mannuronate)n. GDP-D-mannuronate + (beta-D-Mannuronate)n <=> (beta-D-Mannuronate)n + GDP (R08692, EC 2.4.1.33). Catalysed by mannuronan synthase: PSCI_0722; mannuronan synthase: PSCI_0723.
* (beta-D-Mannuronate)n <=> (Alginate)n (R08693, EC 5.1.3.37). Catalysed by mannuronan 5-epimerase: PSCI_0726.
* (Alginate)n <=> Oligouronide with 4-deoxy-alpha-L-erythro-hex-4-enopyranuronosyl group (R03706, EC 4.2.2.3). Catalysed by poly(beta-D-mannuronate) lyase: algL (PSCI_0728).
* L-Alanine <=> D-Alanine (R00401, EC 5.1.1.1). Catalysed by alanine racemase: dadX (PSCI_1611).
* (1R,6S)-1,6-Dihydroxycyclohexa-2,4-diene-1-carboxylate <=> Benzoate. Benzoate + NADPH + H+ + Oxygen <=> (1R,6S)-1,6-Dihydroxycyclohexa-2,4-diene-1-carboxylate + NADP+ (R05622, EC 1.14.12.10). Catalysed by benzoate/toluate 1,2-dioxygenase subunit alpha: PSCI_4809; benzoate/toluate 1,2-dioxygenase subunit beta: xylYI; benzoate/toluate 1,2-dioxygenase reductase component: PSCI_4807.
* 4-Guanidinobutanamide <=> 4-Guanidinobutanoate. 4-Guanidinobutanamide + H2O <=> 4-Guanidinobutanoate + Ammonia (R03180, EC 3.5.1.4). Catalysed by amidase: PSCI_2152, PSCI_4566, PSCI_4876.
* 4-Guanidinobutanoate <=> 4-Aminobutanoate. 4-Guanidinobutanoate + H2O <=> 4-Aminobutanoate + Urea (R01990, EC 3.5.3.7). Catalysed by guanidinobutyrase: speB (PSCI_0450).
* 4-Guanidinobutanal <=> 4-Guanidinobutanoate. 4-Guanidinobutanal + NAD+ + H2O <=> 4-Guanidinobutanoate + NADH + H+ (R03177, EC 1.2.1.54). Catalysed by 4-guanidinobutyraldehyde dehydrogenase / NAD-dependent aldehyde dehydrogenase: PSCI_1602, PSCI_2655.
* Indole <=> L-Tryptophan. L-Serine + Indole <=> L-Tryptophan + H2O (R00674, EC 4.2.1.20). Catalysed by tryptophan synthase alpha chain: trpA; tryptophan synthase beta chain: PSCI_1677.
* 3-Dehydroshikimate <=> Shikimate. Shikimate + PQQ <=> 3-Dehydroshikimate + PQQH2 (R02415, EC 1.1.5.8). Catalysed by quinate dehydrogenase (quinone): PSCI_2560.
* 3-Dehydroshikimate <=> Shikimate. Shikimate + NAD+ <=> 3-Dehydroshikimate + NADH + H+ (R06847, EC 1.1.1.24). Catalysed by quinate/shikimate dehydrogenase (NAD+): PSCI_3913.
* Pyridoxal phosphate <=> Pyridoxamine phosphate. Pyridoxamine phosphate + H2O + Oxygen <=> Pyridoxal phosphate + Ammonia + Hydrogen peroxide (R00277, EC 1.4.3.5). Catalysed by pyridoxamine 5'-phosphate oxidase: pdxH, PSCI_5176.
* Pyridoxamine phosphate <=> Pyridoxamine. ATP + Pyridoxamine <=> ADP + Pyridoxamine phosphate (R02493, EC 2.7.1.35). Catalysed by pyridoxine kinase: PSCI_5081.
* D-Glucono-1,5-lactone <=> D-Glucose. D-Glucose + Ubiquinone <=> D-Glucono-1,5-lactone + Ubiquinol (R06620, EC 1.1.5.2). Catalysed by quinoprotein glucose dehydrogenase: PSCI_0528.
* D-Gluconic acid <=> 6-Phospho-D-gluconate. ATP + D-Gluconic acid <=> ADP + 6-Phospho-D-gluconate (R01737, EC 2.7.1.12). Catalysed by gluconokinase: gntK-2 (PSCI_3577).
* O-Phospho-L-serine <=> L-Cysteine. O-Phospho-L-serine + Hydrogen sulfide <=> L-Cysteine + Orthophosphate (R07274, EC 2.5.1.47). Catalysed by cysteine synthase: PSCI_3312.
* Thiamine <=> 5-(2-Hydroxyethyl)-4-methylthiazole + 4-Amino-5-hydroxymethyl-2-methylpyrimidine. Thiamine + H2O <=> 4-Amino-5-hydroxymethyl-2-methylpyrimidine + 5-(2-Hydroxyethyl)-4-methylthiazole + H+ (R02133, EC 3.5.99.2). Catalysed by thiaminase (transcriptional activator TenA): PSCI_5224, PSCI_5225.
* 4-Amino-5-aminomethyl-2-methylpyrimidine <=> 4-Amino-5-hydroxymethyl-2-methylpyrimidine. 4-Amino-5-aminomethyl-2-methylpyrimidine + H2O <=> 4-Amino-5-hydroxymethyl-2-methylpyrimidine + Ammonia (R09993, EC 3.5.99.2). Catalysed by thiaminase (transcriptional activator TenA): PSCI_5224, PSCI_5225.
* Tryptamine <=> Indole-3-acetaldehyde. Tryptamine + H2O + Oxygen <=> Indole-3-acetaldehyde + Ammonia + Hydrogen peroxide (R02173, EC 1.4.3.4). Catalysed by monoamine oxidase: PSCI_1320, PSCI_3336.
* 3-Hydroxy-9,10-secoandrosta-1,3,5(10)-triene-9,17-dione <=> 3,4-Dihydroxy-9,10-secoandrosta-1,3,5(10)-triene-9,17-dione. 3-Hydroxy-9,10-secoandrosta-1,3,5(10)-triene-9,17-dione + Reduced FMN + Oxygen <=> 3,4-Dihydroxy-9,10-secoandrosta-1,3,5(10)-triene-9,17-dione + FMN + H2O (R09819, EC 1.14.14.12). Catalysed by 3-hydroxy-9,10-secoandrosta-1,3,5(10)-triene-9,17-dione monooxygenase reductase component: PSCI_4782.
* Thymine <=> Thymidine. Thymidine + Orthophosphate <=> Thymine + 2-Deoxy-D-ribose 1-phosphate (R01570, EC 2.4.2.2). Catalysed by purine/pyrimidine-nucleoside phosphorylase: PSCI_3675.
* dTTP <=> dTMP. dTTP + H2O <=> dTMP + Diphosphate (R11323, EC 3.6.1.9, 3.6.1.-). Catalysed by nucleoside triphosphate diphosphatase: mazG; nucleoside triphosphate pyrophosphatase: PSCI_2797.
* dTMP <=> Thymine. dTMP + H2O <=> Thymine + 2-Deoxy-D-ribose 1-phosphate (R12956, EC 3.2.2.10). Catalysed by pyrimidine/purine-5'-nucleotide nucleosidase: PSCI_3427.
* Thymidine <=> dTMP. dTMP + H2O <=> Thymidine + Orthophosphate (R01569, EC 3.1.3.5, 3.1.3.89). Catalysed by 5'/3'-nucleotidase: surE; 5'-nucleotidase: PSCI_4034.
* 7,8-Diaminononanoate <=> 8-Amino-7-(carboxyamino)nonanoate. 7,8-Diaminononanoate + CO2 <=> 8-Amino-7-(carboxyamino)nonanoate (R12933, EC 6.3.3.3). Catalysed by dethiobiotin synthetase: bioD.
* 3-Hydroxypimeloyl-CoA <=> 3-Oxopimeloyl-CoA. 3-Hydroxypimeloyl-CoA + NAD+ <=> 3-Oxopimeloyl-CoA + NADH + H+ (R05305, EC 1.1.1.35). Catalysed by 3-hydroxyacyl-CoA dehydrogenase / enoyl-CoA hydratase / 3-hydroxybutyryl-CoA epimerase / enoyl-CoA isomerase: fadB.
* 3-Oxopimeloyl-CoA <=> Glutaryl-CoA. 3-Oxopimeloyl-CoA + CoA <=> Glutaryl-CoA + Acetyl-CoA (R05586, EC 2.3.1.16). Catalysed by acetyl-CoA acyltransferase: fadA.
* Biotin <=> Biotinyl-5'-AMP. ATP + Biotin <=> Diphosphate + Biotinyl-5'-AMP (R01074, EC 6.3.4.15). Catalysed by BirA family transcriptional regulator, biotin operon repressor / biotin---[acetyl-CoA-carboxylase] ligase: PSCI_1206.
* Biotinyl-5'-AMP <=> Holo-[carboxylase]. Biotinyl-5'-AMP + Apo-[carboxylase] <=> AMP + Holo-[carboxylase] (R05145, EC 6.3.4.15). Catalysed by BirA family transcriptional regulator, biotin operon repressor / biotin---[acetyl-CoA-carboxylase] ligase: PSCI_1206.
* Naphthalene-1,2-diol <=> 1-Hydroxy-2-naphthoate. 1-Hydroxy-2-naphthoate + NADH + H+ + Oxygen <=> Naphthalene-1,2-diol + CO2 + NAD+ + H2O (R05632, EC 1.14.13.1). Catalysed by salicylate hydroxylase: nahG (PSCI_4557).
* Salicylate <=> Catechol. Salicylate + Oxygen + NADH + H+ <=> Catechol + CO2 + NAD+ + H2O (R00818, EC 1.14.13.1). Catalysed by salicylate hydroxylase: nahG.
* Allantoate <=> (S)-Ureidoglycine. Allantoate + H2O <=> (S)-Ureidoglycine + Ammonia + CO2 (R02423, EC 3.5.3.9). Catalysed by allantoate deiminase: PSCI_5255.
* Urea <=> Urea-1-carboxylate. ATP + Urea + HCO3- <=> ADP + Orthophosphate + Urea-1-carboxylate (R00774, EC 6.3.4.6). Catalysed by urea/guanidine carboxylase: PSCI_4417, PSCI_4770, PSCI_5509.
* Urea-1-carboxylate <=> CO2. Urea-1-carboxylate + H2O <=> 2 CO2 + 2 Ammonia (R00005, EC 3.5.1.54). Catalysed by allophanate hydrolase: PSCI_4771.
* HCO3- <=> CO2. HCO3- + H+ <=> CO2 + H2O (R10092, EC 4.2.1.1). Catalysed by carbonic anhydrase: PSCI_0948, PSCI_1661.
* (S)-Ureidoglycine <=> Glycine. (S)-Ureidoglycine + Glyoxylate <=> Glycine + Oxalureate (R10908, EC 2.6.1.112). Catalysed by (S)-ureidoglycine---glyoxylate transaminase: PSCI_5254.
* alpha-Maltose 1-phosphate <=> Amylose. alpha-Maltose 1-phosphate + Amylose(n) <=> Orthophosphate + Amylose(n+2) (R09994, EC 2.4.99.16). Catalysed by starch synthase (maltosyl-transferring): PSCI_3997.
* Starch <=> Dextrin. Starch <=> Dextrin + Maltose (R02112, EC 3.2.1.1). Catalysed by maltose alpha-D-glucosyltransferase / alpha-amylase: PSCI_3998.
* Maltodextrin <=> Maltose. Maltodextrin + H2O <=> Maltose (R11262, EC 3.2.1.1). Catalysed by maltose alpha-D-glucosyltransferase / alpha-amylase: PSCI_3998.
* Maltose <=> alpha,alpha-Trehalose (R01557, EC 5.4.99.16). Catalysed by maltose alpha-D-glucosyltransferase / alpha-amylase: PSCI_3998.
* Maltose <=> D-Glucose. Amylose + n D-Glucose <=> n Maltose (R05196, EC 2.4.1.25). Catalysed by 4-alpha-glucanotransferase: PSCI_4369.
* S-Adenosyl-L-homocysteine <=> S-Inosyl-L-homocysteine. S-Adenosyl-L-homocysteine + H2O <=> S-Inosyl-L-homocysteine + Ammonia (R00193, EC 3.5.4.28). Catalysed by 5-methylthioadenosine/S-adenosylhomocysteine deaminase: PSCI_0350.
* 4a-Hydroxytetrahydrobiopterin <=> Dihydrobiopterin. 4a-Hydroxytetrahydrobiopterin <=> Dihydrobiopterin + H2O (R04734, EC 4.2.1.96). Catalysed by 4a-hydroxytetrahydrobiopterin dehydratase: phhB (PSCI_0175).
* Tetrahydrobiopterin <=> 7,8-Dihydrobiopterin. Tetrahydrobiopterin + NADP+ <=> 7,8-Dihydrobiopterin + NADPH + H+ (R11765, EC 1.5.1.3). Catalysed by dihydrofolate reductase: PSCI_2163.
* O-Acetyl-L-serine <=> S-Sulfo-L-cysteine. O-Acetyl-L-serine + Thiosulfate <=> S-Sulfo-L-cysteine + Acetate (R03132, EC 2.5.1.144). Catalysed by S-sulfo-L-cysteine synthase (O-acetyl-L-serine-dependent): cysM (PSCI_0398).
* Naringenin <=> Naringenin 7-O-beta-D-glucoside. Naringenin 7-O-beta-D-glucoside + H2O <=> Naringenin + beta-D-Glucose (R13081, EC 3.2.1.21). Catalysed by beta-glucosidase: PSCI_2965.
* Tyramine <=> 4-Hydroxyphenylacetaldehyde. Tyramine + H2O + Oxygen <=> 4-Hydroxyphenylacetaldehyde + Ammonia + Hydrogen peroxide (R02382, EC 1.4.3.4, 1.4.3.-). Catalysed by monoamine oxidase: PSCI_1320, PSCI_3336; tyramine oxidase subunit A: PSCI_4538; tyramine oxidase subunit B: PSCI_4540.
* (S)-4-Hydroxymandelonitrile <=> Dhurrin. Dhurrin + H2O <=> (S)-4-Hydroxymandelonitrile + beta-D-Glucose (R10035, EC 3.2.1.21). Catalysed by beta-glucosidase: PSCI_2965.
* Reduced FMN <=> FMN. Reduced FMN + NADP+ <=> FMN + NADPH + H+ (R05706, EC 1.5.1.38). Catalysed by FMN reductase: PSCI_5462.
* Reduced FMN <=> Dimethylbenzimidazole. Reduced FMN + Oxygen <=> Dimethylbenzimidazole + D-Erythrose 4-phosphate + H2O (R09083, EC 1.13.11.79). Catalysed by 5,6-dimethylbenzimidazole synthase: PSCI_0381.
* Reduced FMN <=> Prenylated FMNH2. Dimethylallyl phosphate + Reduced FMN <=> Prenylated FMNH2 + Orthophosphate (R11225, EC 2.5.1.129). Catalysed by flavin prenyltransferase: PSCI_2516.
* 2-Hydroxyhepta-2,4-dienedioate <=> 2,4-Dihydroxyhept-2-enedioate. 2-Hydroxyhepta-2,4-dienedioate + H2O <=> 2,4-Dihydroxyhept-2-enedioate (R06897, EC 4.2.1.-). Catalysed by 2-oxo-hept-3-ene-1,7-dioate hydratase: hpaH (PSCI_3406).
* 2-Oxohept-3-enedioate <=> 2,4-Dihydroxyhept-2-enedioate. 2-Oxohept-3-enedioate + H2O <=> 2,4-Dihydroxyhept-2-enedioate (R04132, EC 4.2.1.-). Catalysed by 2-oxo-hept-3-ene-1,7-dioate hydratase: hpaH.
* Formaldehyde <=> Formate. Formaldehyde + NAD+ + H2O <=> Formate + NADH + H+ (R00604, EC 1.2.1.46). Catalysed by glutathione-independent formaldehyde dehydrogenase: PSCI_1312, PSCI_5001.
* S-(Hydroxymethyl)glutathione <=> S-Formylglutathione. S-(Hydroxymethyl)glutathione + NAD+ <=> S-Formylglutathione + NADH + H+ (R06983, EC 1.1.1.284). Catalysed by S-(hydroxymethyl)glutathione dehydrogenase / alcohol dehydrogenase: frmA.
* S-Formylglutathione <=> Formate. S-Formylglutathione + H2O <=> Formate + Glutathione (R00527, EC 3.1.2.12). Catalysed by S-formylglutathione hydrolase: PSCI_3178.
* Methylamine <=> N-Methyl-L-glutamate. Methylamine + L-Glutamate <=> Ammonia + N-Methyl-L-glutamate (R01586, EC 2.1.1.21). Catalysed by methylamine---glutamate N-methyltransferase subunit A: PSCI_4789; methylamine---glutamate N-methyltransferase subunit B: PSCI_4788; methylamine---glutamate N-methyltransferase subunit C: PSCI_4787.
* D-Galacturonate <=> D-Galactaro-1,5-lactone. D-Galacturonate + NAD+ <=> D-Galactaro-1,5-lactone + NADH + H+ (R10841, EC 1.1.1.203). Catalysed by uronate dehydrogenase: PSCI_0291, PSCI_2533, PSCI_2651, PSCI_5287.
* Molybdoenzyme molybdenum cofactor <=> Guanylyl molybdenum cofactor. Molybdoenzyme molybdenum cofactor + GTP <=> Guanylyl molybdenum cofactor + Diphosphate (R11581, EC 2.7.7.77). Catalysed by molybdenum cofactor guanylyltransferase: mobA (PSCI_3916).
* Molybdoenzyme molybdenum cofactor <=> Cytidylyl molybdenum cofactor. Molybdoenzyme molybdenum cofactor + CTP <=> Cytidylyl molybdenum cofactor + Diphosphate (R11582, EC 2.7.7.76). Catalysed by molybdenum cofactor cytidylyltransferase: PSCI_5024.
* Ureidoacrylate <=> Aminoacrylate. Ureidoacrylate + H2O <=> Aminoacrylate + Carbamate (R09980, EC 3.5.1.110). Catalysed by ureidoacrylate peracid hydrolase: PSCI_0303.
* Dopamine <=> 3,4-Dihydroxyphenylacetaldehyde. Dopamine + H2O + Oxygen <=> 3,4-Dihydroxyphenylacetaldehyde + Ammonia + Hydrogen peroxide (R04300, EC 1.4.3.4, 1.4.3.-). Catalysed by monoamine oxidase: PSCI_1320, PSCI_3336; tyramine oxidase subunit A: PSCI_4538; tyramine oxidase subunit B: PSCI_4540.
* 3-Methoxytyramine <=> 3-Methoxy-4-hydroxyphenylacetaldehyde. 3-Methoxytyramine + H2O + Oxygen <=> 3-Methoxy-4-hydroxyphenylacetaldehyde + Hydrogen peroxide + Ammonia (R04890, EC 1.4.3.4). Catalysed by monoamine oxidase: PSCI_1320, PSCI_3336.
* 5-Oxoproline <=> L-Glutamate. ATP + 5-Oxoproline + 2 H2O <=> ADP + Orthophosphate + L-Glutamate (R00251, EC 3.5.2.9). Catalysed by 5-oxoprolinase (ATP-hydrolysing) subunit A: PSCI_2271, PSCI_4979, PSCI_5227, PSCI_5508; 5-oxoprolinase (ATP-hydrolysing) subunit C: PSCI_4986.
* Propanoate <=> Propanoyl-CoA. ATP + Propanoate + CoA <=> AMP + Diphosphate + Propanoyl-CoA (R00925, EC 6.2.1.1). Catalysed by acetyl-CoA synthetase: acsA2, acs_2.
* myo-Inositol 4-phosphate <=> myo-Inositol. myo-Inositol 4-phosphate + H2O <=> myo-Inositol + Orthophosphate (R01186, EC 3.1.3.25). Catalysed by myo-inositol-1(or 4)-monophosphatase: PSCI_0571.
* Agmatine <=> N-Carbamoylputrescine. Agmatine + H2O <=> N-Carbamoylputrescine + Ammonia (R01416, EC 3.5.3.12). Catalysed by agmatine deiminase: PSCI_1942.
* 4-Aminobutyraldehyde <=> 4-Aminobutanoate. 4-Aminobutyraldehyde + NADP+ + H2O <=> 4-Aminobutanoate + NADPH + H+ (R01986, EC 1.2.1.3). Catalysed by aldehyde dehydrogenase (NAD+): PSCI_4611.
* 4-Aminobutyraldehyde <=> 4-Aminobutanoate. 4-Aminobutyraldehyde + NAD+ + H2O <=> 4-Aminobutanoate + NADH + H+ (R02549, EC 1.2.1.3, 1.2.1.-). Catalysed by aldehyde dehydrogenase (NAD+): PSCI_4611; 4-guanidinobutyraldehyde dehydrogenase / NAD-dependent aldehyde dehydrogenase: PSCI_1602, PSCI_2655.
* Putrescine <=> 4-Aminobutyraldehyde. Putrescine + Pyruvate <=> 4-Aminobutyraldehyde + L-Alanine (R08714, EC 2.6.1.113). Catalysed by putrescine---pyruvate transaminase: PSCI_2044.
* Carboxyspermidine <=> Spermidine. Carboxyspermidine <=> Spermidine + CO2 (R09081, EC 4.1.1.96). Catalysed by carboxynorspermidine decarboxylase: PSCI_2686.
* 5-Hydroxy-N-formylkynurenine <=> 5-Hydroxykynurenine. 5-Hydroxy-N-formylkynurenine + H2O <=> 5-Hydroxykynurenine + Formate (R04911, EC 3.5.1.9). Catalysed by arylformamidase: kynB.
* L-Noradrenaline <=> 3,4-Dihydroxymandelaldehyde. L-Noradrenaline + H2O + Oxygen <=> 3,4-Dihydroxymandelaldehyde + Ammonia + Hydrogen peroxide (R02532, EC 1.4.3.4). Catalysed by monoamine oxidase: PSCI_1320, PSCI_3336.
* 3,4-Dihydroxymandelaldehyde <=> L-Adrenaline. L-Adrenaline + H2O + Oxygen <=> 3,4-Dihydroxymandelaldehyde + Methylamine + Hydrogen peroxide (R02919, EC 1.4.3.4). Catalysed by monoamine oxidase: PSCI_1320, PSCI_3336.
* L-Metanephrine <=> 3-Methoxy-4-hydroxyphenylglycolaldehyde. L-Metanephrine + H2O + Oxygen <=> 3-Methoxy-4-hydroxyphenylglycolaldehyde + Hydrogen peroxide + Methylamine (R04894, EC 1.4.3.4). Catalysed by monoamine oxidase: PSCI_1320, PSCI_3336.
* 3,4-Dihydroxymandelaldehyde <=> 3,4-Dihydroxyphenylethyleneglycol. 3,4-Dihydroxyphenylethyleneglycol + NAD+ <=> 3,4-Dihydroxymandelaldehyde + NADH + H+ (R04880, EC 1.1.1.1). Catalysed by alcohol dehydrogenase: adh; S-(hydroxymethyl)glutathione dehydrogenase / alcohol dehydrogenase: frmA; alcohol dehydrogenase: PSCI_2972.
* L-Normetanephrine <=> 3-Methoxy-4-hydroxyphenylglycolaldehyde. L-Normetanephrine + H2O + Oxygen <=> 3-Methoxy-4-hydroxyphenylglycolaldehyde + Ammonia + Hydrogen peroxide (R04893, EC 1.4.3.4). Catalysed by monoamine oxidase: PSCI_1320, PSCI_3336.
* Creatinine <=> N-Methylhydantoin. Creatinine + H2O <=> N-Methylhydantoin + Ammonia (R02922, EC 3.5.4.21). Catalysed by cytosine/creatinine deaminase: PSCI_3375.
* L-Glutamate 5-semialdehyde <=> L-Glutamate. L-Glutamate 5-semialdehyde + NAD+ + H2O <=> L-Glutamate + NADH + H+ (R00245, EC 1.2.1.88). Catalysed by RHH-type transcriptional regulator, proline utilization regulon repressor / proline dehydrogenase / delta 1-pyrroline-5-carboxylate dehydrogenase: putA.
* 3'-Phosphoadenylyl sulfate <=> Adenylyl sulfate. 3'-Phosphoadenylyl sulfate + H2O <=> Adenylyl sulfate + Orthophosphate (R00508, EC 3.1.3.7). Catalysed by 3'(2'), 5'-bisphosphate nucleotidase: PSCI_1933.
* Parapyruvate <=> Pyruvate. Parapyruvate <=> 2 Pyruvate (R00008, EC 4.1.3.17). Catalysed by 4-hydroxy-4-methyl-2-oxoglutarate aldolase: PSCI_1781.
* sn-Glycerol 3-phosphate <=> Glycerone phosphate. sn-Glycerol 3-phosphate + NAD+ <=> Glycerone phosphate + NADH + H+ (R00842, EC 1.1.1.94). Catalysed by glycerol-3-phosphate dehydrogenase (NAD(P)+): gpsA (PSCI_4902).
* sn-Glycerol 3-phosphate <=> Glycerone phosphate. sn-Glycerol 3-phosphate + NADP+ <=> Glycerone phosphate + NADPH + H+ (R00844, EC 1.1.1.94). Catalysed by glycerol-3-phosphate dehydrogenase (NAD(P)+): gpsA.
* sn-Glycerol 3-phosphate <=> Glycerol. ATP + Glycerol <=> ADP + sn-Glycerol 3-phosphate (R00847, EC 2.7.1.30). Catalysed by glycerol kinase: glpK (PSCI_0501).
* sn-Glycerol 3-phosphate <=> Glycerone phosphate. sn-Glycerol 3-phosphate + FAD <=> Glycerone phosphate + FADH2 (R00848, EC 1.1.5.3). Catalysed by glycerol-3-phosphate dehydrogenase: PSCI_0503.
* sn-Glycerol 3-phosphate <=> 1-Acyl-sn-glycerol 3-phosphate. Acyl phosphate + sn-Glycerol 3-phosphate <=> 1-Acyl-sn-glycerol 3-phosphate + Orthophosphate (R12241, EC 2.3.1.275). Catalysed by acyl phosphate:glycerol-3-phosphate acyltransferase: PSCI_1249.
* 1,2-Diacyl-sn-glycerol <=> Phosphatidate. ATP + 1,2-Diacyl-sn-glycerol <=> ADP + Phosphatidate (R02240, EC 2.7.1.107). Catalysed by diacylglycerol kinase (ATP): PSCI_3195.
* 3-(Methylthio)propanoate <=> 1,2-Dihydroxy-5-(methylthio)pent-1-en-3-one. 1,2-Dihydroxy-5-(methylthio)pent-1-en-3-one + Oxygen <=> 3-(Methylthio)propanoate + Formate + CO (R07363, EC 1.13.11.53). Catalysed by 1,2-dihydroxy-3-keto-5-methylthiopentene dioxygenase: PSCI_3698.
* 1-Aminocyclopropane-1-carboxylate <=> 2-Oxobutanoate. 1-Aminocyclopropane-1-carboxylate + H2O <=> 2-Oxobutanoate + Ammonia (R00997, EC 3.5.99.7). Catalysed by 1-aminocyclopropane-1-carboxylate deaminase: PSCI_3966, PSCI_5555.
* Pectate <=> 4-(4-Deoxy-alpha-D-gluc-4-enuronosyl)-D-galacturonate. Pectate <=> 4-(4-Deoxy-alpha-D-gluc-4-enuronosyl)-D-galacturonate + Pectate (R02361, EC 4.2.2.2). Catalysed by pectate lyase: PSCI_1510.
* Ethanolamine <=> Acetaldehyde. Ethanolamine <=> Acetaldehyde + Ammonia (R00749, EC 4.3.1.7). Catalysed by ethanolamine ammonia-lyase large subunit: PSCI_2097; ethanolamine ammonia-lyase small subunit: PSCI_2096.
* CDP-diacylglycerol <=> Phosphatidylglycerophosphate. CDP-diacylglycerol + sn-Glycerol 3-phosphate <=> CMP + Phosphatidylglycerophosphate (R01801, EC 2.7.8.5). Catalysed by CDP-diacylglycerol---glycerol-3-phosphate 3-phosphatidyltransferase: PSCI_4027.
* Phosphatidylglycerophosphate <=> Phosphatidylglycerol. Phosphatidylglycerophosphate + H2O <=> Phosphatidylglycerol + Orthophosphate (R02029, EC 3.1.3.27). Catalysed by phosphatidylglycerophosphatase A: PSCI_1134.
* Cardiolipin <=> Phosphatidylglycerol. 2 Phosphatidylglycerol <=> Cardiolipin + Glycerol (R07390, EC 2.7.8.-). Catalysed by cardiolipin synthase A/B: cls (PSCI_1813), PSCI_3735.
* Cardiolipin <=> Phosphatidylglycerol. Phosphatidylglycerol + Phosphatidylethanolamine <=> Cardiolipin + Ethanolamine (R11062, EC 2.7.8.-). Catalysed by cardiolipin synthase C: PSCI_1604.
* D-Glucose 6-phosphate <=> D-Glucose. ATP + D-Glucose <=> ADP + D-Glucose 6-phosphate (R00299, EC 2.7.1.2). Catalysed by glucokinase: glk.
* D-Glucose 6-phosphate <=> D-Fructose 6-phosphate (R00771, EC 5.3.1.9). Catalysed by glucose-6-phosphate isomerase: pgi.
* Glutathione <=> Cys-Gly. Glutathione + H2O <=> Cys-Gly + L-Glutamate (R00494, EC 3.4.19.13). Catalysed by gamma-glutamyltranspeptidase / glutathione hydrolase: PSCI_2172, PSCI_5074.
* Cys-Gly <=> Glycine + L-Cysteine. Cys-Gly + H2O <=> L-Cysteine + Glycine (R00899, EC 3.4.11.1, 3.4.11.2). Catalysed by leucyl aminopeptidase: PSCI_0697; aminopeptidase N: pepN (PSCI_5546).
* Glutathione <=> (5-L-Glutamyl)-L-amino acid. Glutathione + L-Amino acid <=> Cys-Gly + (5-L-Glutamyl)-L-amino acid (R01262, EC 2.3.2.2). Catalysed by gamma-glutamyltranspeptidase / glutathione hydrolase: PSCI_2172, PSCI_5074.
* Glutathione <=> R-S-Glutathione. RX + Glutathione <=> Halide + R-S-Glutathione (R03522, EC 2.5.1.18). Catalysed by glutathione S-transferase: PSCI_0019, PSCI_2614, PSCI_3686, yfcF (PSCI_4831), PSCI_4963, PSCI_5179.
* R-S-Glutathione <=> R-S-Cysteinylglycine. R-S-Glutathione + H2O <=> R-S-Cysteinylglycine + L-Glutamate (R03916, EC 2.3.2.2). Catalysed by gamma-glutamyltranspeptidase / glutathione hydrolase: PSCI_2172, PSCI_5074.
* R-S-Cysteinylglycine <=> S-Substituted L-cysteine. R-S-Cysteinylglycine + H2O <=> S-Substituted L-cysteine + Glycine (R04951, EC 3.4.11.1, 3.4.11.2). Catalysed by leucyl aminopeptidase: PSCI_0697; aminopeptidase N: pepN.
* Glutathione disulfide <=> Glutathione. 2 Glutathione + NADP+ <=> Glutathione disulfide + NADPH + H+ (R00115, EC 1.8.1.7). Catalysed by glutathione reductase (NADPH): PSCI_4385.
* Glutathione <=> 5-Oxoproline + Cys-Gly. Glutathione <=> Cys-Gly + 5-Oxoproline (R11861, EC 4.3.2.7). Catalysed by glutathione-specific gamma-glutamylcyclotransferase: PSCI_1456.
* Glutathione disulfide <=> Glutathione. Hydrogen peroxide + 2 Glutathione <=> Glutathione disulfide + 2 H2O (R00274, EC 1.11.1.9). Catalysed by glutathione peroxidase: PSCI_0316, PSCI_0371, PSCI_0777.
* Nitroalkane <=> Nitrite. Ethylnitronate + Oxygen + Reduced FMN <=> Acetaldehyde + Nitrite + FMN + H2O (R00025, EC 1.13.12.16). Catalysed by nitronate monooxygenase: PSCI_4756.
* Peptide <=> L-Proline. Peptide + H2O <=> L-Proline + Peptide (R00135, EC 3.4.11.5). Catalysed by proline iminopeptidase: PSCI_2199.
* (R)-Malate <=> Pyruvate. (R)-Malate + NAD+ <=> Pyruvate + CO2 + NADH + H+ (R00215, EC 1.1.1.83). Catalysed by tartrate dehydrogenase/decarboxylase / D-malate dehydrogenase: PSCI_3340, PSCI_4907.
* (R,R)-Tartaric acid <=> Oxaloacetate. (R,R)-Tartaric acid <=> Oxaloacetate + H2O (R00339, EC 4.2.1.32). Catalysed by L(+)-tartrate dehydratase alpha subunit: PSCI_1373; L(+)-tartrate dehydratase beta subunit: PSCI_1372.
* 4-Carboxy-4-hydroxy-2-oxoadipate <=> Oxaloacetate. 4-Carboxy-4-hydroxy-2-oxoadipate <=> Oxaloacetate + Pyruvate (R00350, EC 4.1.3.17). Catalysed by 4-hydroxy-4-methyl-2-oxoglutarate aldolase: PSCI_1781.
* 4-Hydroxy-2-oxoglutarate <=> Glyoxylate. 4-Hydroxy-2-oxoglutarate <=> Pyruvate + Glyoxylate (R00470, EC 4.1.3.42). Catalysed by 2-dehydro-3-deoxyphosphogluconate aldolase / (4S)-4-hydroxy-2-oxoglutarate aldolase: PSCI_0669.
* L-Asparagine <=> L-Aspartate. L-Asparagine + H2O <=> L-Aspartate + Ammonia (R00485, EC 3.5.1.1). Catalysed by L-asparaginase: PSCI_0444.
* Nitrile <=> Ammonia. Nitrile + 2 H2O <=> Carboxylate + Ammonia (R00540, EC 3.5.5.1). Catalysed by nitrilase: PSCI_5234.
* L-Asparagine <=> L-Aspartate. ATP + L-Aspartate + L-Glutamine + H2O <=> AMP + Diphosphate + L-Asparagine + L-Glutamate (R00578, EC 6.3.5.4). Catalysed by asparagine synthase (glutamine-hydrolysing): PSCI_0046, asnB_2 (PSCI_1387), PSCI_2875.
* ITP <=> IMP. ITP + H2O <=> IMP + Diphosphate (R00720, EC 3.6.1.66). Catalysed by XTP/dITP diphosphohydrolase: PSCI_1998; nucleoside triphosphate diphosphatase: mazG.
* ITP <=> IDP. ATP + IDP <=> ADP + ITP (R00722, EC 2.7.4.6). Catalysed by nucleoside-diphosphate kinase: ndk.
* Ethanol <=> Acetaldehyde. Ethanol + NADP+ <=> Acetaldehyde + NADPH + H+ (R00746, EC 1.1.1.2). Catalysed by alcohol dehydrogenase (NADP+): PSCI_3820, PSCI_4616.
* Ethanol <=> Acetaldehyde. Ethanol + NAD+ <=> Acetaldehyde + NADH + H+ (R00754, EC 1.1.1.1). Catalysed by alcohol dehydrogenase: adh; S-(hydroxymethyl)glutathione dehydrogenase / alcohol dehydrogenase: frmA; alcohol dehydrogenase: PSCI_2972.
* D-Ribose <=> D-Ribose 5-phosphate. ATP + D-Ribose <=> ADP + D-Ribose 5-phosphate (R01051, EC 2.7.1.15). Catalysed by ribokinase: PSCI_3938.
* ADP-ribose <=> D-Ribose 5-phosphate. ADP-ribose + H2O <=> AMP + D-Ribose 5-phosphate (R01054, EC 3.6.1.13, 3.6.1.-). Catalysed by ADP-ribose diphosphatase: PSCI_2337; ADP compounds hydrolase: nudE (PSCI_1932).
* Butanal <=> Butanoyl-CoA. Butanal + CoA + NAD+ <=> Butanoyl-CoA + NADH + H+ (R01172, EC 1.2.1.10). Catalysed by acetaldehyde dehydrogenase: xylQ.
* 2-Oxosuccinamate <=> Oxaloacetate. 2-Oxosuccinamate + H2O <=> Oxaloacetate + Ammonia (R00348, EC 3.5.1.3). Catalysed by omega-amidase: PSCI_0550.
* Acyl-[acyl-carrier protein] <=> trans-2,3-Dehydroacyl-[acyl-carrier protein]. Acyl-[acyl-carrier protein] + NADP+ <=> trans-2,3-Dehydroacyl-[acyl-carrier protein] + NADPH + H+ (R01404, EC 1.3.1.10). Catalysed by enoyl-[acyl-carrier protein] reductase I: PSCI_3595.
* 5-Methylcytosine <=> Thymine. 5-Methylcytosine + H2O <=> Thymine + Ammonia (R01411, EC 3.5.4.1). Catalysed by cytosine/creatinine deaminase: PSCI_3375.
* Cob(I)alamin <=> Cobamide coenzyme. ATP + Cob(I)alamin <=> Triphosphate + Cobamide coenzyme (R01492, EC 2.5.1.17). Catalysed by cob(I)alamin adenosyltransferase: PSCI_2882; cob(I)alamin adenosyltransferase: PSCI_0383.
* 2-Amino-2-deoxy-D-gluconate <=> 2-Dehydro-3-deoxy-D-gluconate. 2-Amino-2-deoxy-D-gluconate <=> 2-Dehydro-3-deoxy-D-gluconate + Ammonia (R01544, EC 4.3.1.9). Catalysed by glucosaminate ammonia-lyase: PSCI_0771.
* Deoxycytidine <=> dCMP. dCMP + H2O <=> Deoxycytidine + Orthophosphate (R01664, EC 3.1.3.5, 3.1.3.89). Catalysed by 5'/3'-nucleotidase: surE; 5'-nucleotidase: PSCI_4034.
* Pyridoxal <=> Pyridoxamine. Pyridoxamine + H2O + Oxygen <=> Pyridoxal + Ammonia + Hydrogen peroxide (R01710, EC 1.4.3.5). Catalysed by pyridoxamine 5'-phosphate oxidase: pdxH, PSCI_5176.
* Pyridoxal <=> Pyridoxine. Pyridoxine + Oxygen <=> Pyridoxal + Hydrogen peroxide (R01711, EC 1.4.3.5). Catalysed by pyridoxamine 5'-phosphate oxidase: pdxH, PSCI_5176.
